GCA_900447045.1 (dienerlab/2026_strain_course): L-cysteine biosynthesis VII (from S-sulfo-L-cysteine)
Organism: an organism or community that the file does not name
5 reactions and 2 genes.

- Acetyl-CoA + L-Serine → CoA + O-Acetyl-L-serine in the cytosol. acetyl-CoA:L-serine O-acetyltransferase (EC 2.3.1.30), encoded by UAWH01000014_1_252.
- O-Acetyl-L-serine + H2S2O3 ⇌ H+ + Acetate + S-sulfocysteine in the cytosol. O3-Acetyl-L-serine acetate-lyase (adding hydrogen sulfide) (EC 2.5.1.47), encoded by UAWH01000014_1_251.
- 2 GSH + Insulin ⇌ Oxidized glutathione + Insulin dithiol in the cytosol. Glutathione:protein-disulfide oxidoreductase (EC 1.8.4.2), no gene assigned.
- Oxidized glutathione + Protein dithiol ⇌ 2 GSH + Protein disulfide in the cytosol. Glutathione:protein-disulfide oxidoreductase (EC 1.8.4.2), no gene assigned.
- 2 GSH + glutaredoxin (oxidized) ⇌ Oxidized glutathione + glutaredoxin (reduced) in the cytosol. glutaredoxin reductase (EC 1.8.4.2), no gene assigned.

Genes: UAWH01000014_1_252, UAWH01000014_1_251